A KEGG organism pathway
Organism: Yersinia pestis Angola (Prokaryotes > Bacteria > Enterobacteria > Yersinia)
The steps and any description are KEGG's general ones. This genome's genes are matched to them by orthology.

## Reactions
  Trinitrotoluene => 4-Hydroxylamino-2,6-dinitrotoluene. Trinitrotoluene + 2 NADPH + 2 H+ <=> 4-Hydroxylamino-2,6-dinitrotoluene + 2 NADP+ + H2O (R08014, EC 1.-.-.-). Catalysed by N-ethylmaleimide reductase: YpAngola_A2565.
  Trinitrotoluene => 4-Hydroxylamino-2,6-dinitrotoluene. Trinitrotoluene + 2 NADH + 2 H+ <=> 4-Hydroxylamino-2,6-dinitrotoluene + 2 NAD+ + H2O (R08017, EC 1.-.-.-). Catalysed by N-ethylmaleimide reductase: YpAngola_A2565.
  Trinitrotoluene => 2-Hydroxylamino-4,6-dinitrotoluene. Trinitrotoluene + 2 NADH + 2 H+ <=> 2-Hydroxylamino-4,6-dinitrotoluene + 2 NAD+ + H2O (R08042, EC 1.-.-.-). Catalysed by N-ethylmaleimide reductase: YpAngola_A2565.

The pathway described above: Nitrotoluene degradation - Yersinia pestis Angola
KEGG pathway ypg00633
Class: Metabolism > Xenobiotics biodegradation and metabolism
